N-Glycan biosynthesis in Renibacterium salmoninarum (strain ATCC 33209 / DSM 20767 / JCM 11484 / NBRC 15589 / NCIMB 2235)
Subsystem of Path2Models BMID000000142039, a genome-scale metabolic model of Renibacterium salmoninarum (strain ATCC 33209 / DSM 20767 / JCM 11484 / NBRC 15589 / NCIMB 2235). It holds 1 reaction and 1 gene.
The model assigns no subsystems; reactions are grouped by the KEGG pathway of their KEGG reaction, so a group may be only a fragment of its pathway. Arrows are two-way because the pipeline did not curate directions.

1. GDPmannose:dolichyl-phosphate O-beta-D-mannosyltransferase, EC 2.4.1.83
   H(+) + GDP-alpha-D-mannose + Dolichyl phosphate <=> Dolichyl phosphate D-mannose + GDP(2-)  (intracellular)
   Genes: RSal33209_2024